Sphingolipid metabolism in Intrasporangium chromatireducens Q5-1
Subsystem of 584657.9 (emmamglass/ProbioticsAndWomensHealth), a genome-scale metabolic model of Intrasporangium chromatireducens Q5-1. It holds 4 reactions and 5 genes.
The model file names no subsystems; reactions are grouped by the subsystem or pathway that their identifiers have in BiGG, VMH, KEGG or MetaCyc, so a group may be only a fragment of its pathway.
Gene identifiers with a prefix, such as phw:G7075_14725, appear to be sequence matches in KEGG and can belong to other species.

1. Sphinganine-1-phosphate aldolase (rxn32683_c), EC 4.1.2.27
   Sphinganine 1-phosphate <-> Phosphoethanolamine + Hexadecanal  (cytosol)
   Genes: phw:G7075_14725

2. N-Acylsphingosine amidohydrolase (rxn15216_c), EC 3.5.1.23
   Ceramide + H2O <-> Sphingoid + Fatty acid  (cytosol)
   Genes: nfr:ERS450000_03561

3. Sulfatide sulfohydrolase (rxn06798_c), EC 3.1.6.1, 3.1.6.8
   Sulfatide + H2O <-> Sulfate + H+ + Cerebroside  (cytosol)
   Genes: vir:X953_15095

4. Acylneuraminyl hydrolase (rxn15443_c), EC 3.2.1.18
   Cerebroside + 5-acetamido-3,5-dideoxy-D-glycero-beta-D-galacto-non-2-ulopyranosonate <-> GM4 + H2O  (cytosol)
   Genes: cut:CUTER_01485 or tbw:NCTC13354_01304

Genes: phw:G7075_14725, cut:CUTER_01485, tbw:NCTC13354_01304, nfr:ERS450000_03561, vir:X953_15095